Citric acid cycle in Escherichia coli O157 H7 str EC536
Subsystem of AGORA2 Escherichia coli O157 H7 str EC536, a genome-scale metabolic model of Escherichia coli O157 H7 str EC536, version 2.01. It holds 25 reactions and 32 genes.

1. aconitase (half-reaction A, Citrate hydro-lyase), EC 4.2.1.3
   Citrate <=> cis-Aconitate + H2O  (cytosol)
   Genes: EC536_RS0108860 or (EC536_RS0103410 and EC536_RS0103410)
   MetaNetX MNXR443

2. aconitase (half-reaction B, Isocitrate hydro-lyase), EC 4.2.1.3
   cis-Aconitate + H2O <=> Isocitrate  (cytosol)
   Genes: EC536_RS0108860 or (EC536_RS0103410 and EC536_RS0103410)
   MetaNetX MNXR30609

3. isocitrate dehydrogenase NAD irreversible
   Isocitrate + NAD+ => 2-Oxoglutarate + CO2 + NADH  (cytosol)

4. 2-oxoglutarate dehydrogenase, EC 1.2.4.2
   2-Oxoglutarate + H+ + Thiamine diphosphate => 3-Carboxy-1-hydroxypropyl-ThPP + CO2  (cytosol)
   Genes: 702436.3.1700_13.peg or 702436.3.3732_11.peg or 702436.3.3733_12.peg
   MetaNetX MNXR70375

5. 3-Carboxy-1-hydroxypropyl-ThPP:lipoamide, EC 1.2.4.2
   3-Carboxy-1-hydroxypropyl-ThPP + lipoamide <=> S-Succinyldihydrolipoamide + Thiamine diphosphate  (cytosol)
   Genes: 702436.3.1700_13.peg or 702436.3.3732_11.peg or 702436.3.3733_12.peg
   MetaNetX MNXR79613

6. Isocitrate Dehydrogenase (NADP), EC 1.1.1.42
   Isocitrate + NADP+ => 2-Oxoglutarate + CO2 + NADPH  (cytosol)
   Genes: 702436.3.392_7.peg

7. Isocitrate lyase, EC 4.1.3.1
   Isocitrate => glyoxylate + Succinate  (cytosol)
   Genes: 702436.3.2488_41.peg
   MetaNetX MNXR31733

8. succinate dehydrogenase
   FAD + Succinate => FADH2 + Fumarate  (cytosol)

9. fumarate reductase, EC 1.3.99.1
   Fumarate + Menaquinol 8 => Menaquinone 8 + Succinate  (cytosol)
   Genes: 702436.3.1018_24.peg or 702436.3.1019_26.peg
   MetaNetX MNXR26704

10. Malate dehydrogenase (menaquinone 8 as acceptor), EC 1.1.5.4
   L-malate + Menaquinone 8 => Menaquinol 8 + Oxaloacetate  (cytosol)
   Genes: 702436.3.2099_40.peg
   MetaNetX MNXR26688

11. Malate Dehydrogenase, EC 1.1.1.299, 1.1.1.37
   L-malate + NAD+ <=> H+ + NADH + Oxaloacetate  (cytosol)
   Genes: 702436.3.1801_38.peg
   Rhea 21435; KEGG R00342; MetaNetX MNXR101439

12. Oxaloacetate synthase, reversible, EC 2.3.3.1, 2.3.3.3, 4.1.3.7
   Citrate + CoA + H+ <=> Acetyl-CoA + H2O + Oxaloacetate  (cytosol)
   Genes: 702436.3.3725.peg
   MetaNetX MNXR1298

13. phosphoenolpyruvate carboxykinase, EC 4.1.1.49
   ATP + Oxaloacetate => ADP + CO2 + Phosphoenolpyruvate  (cytosol)

14. succinate dehydrogenase (irreversible) (menaquinone8)
   Menaquinone 8 + Succinate => Fumarate + Menaquinol 8  (cytosol)
   Genes: 702436.3.3727_29.peg or 702436.3.3728_33.peg

15. fumarate reductase, EC 1.3.99.1
   2-Demethylmenaquinol 8 + Fumarate => 2-Demethylmenaquinone 8 + Succinate  (cytosol)
   Genes: 702436.3.1018_24.peg or 702436.3.1019_26.peg
   MetaNetX MNXR69006

16. succinate dehydrogenase (irreversible), EC 1.3.5.2
   Ubiquinone-8 + Succinate => Fumarate + Ubiquinol-8  (cytosol)
   Genes: 702436.3.3727_29.peg or 702436.3.3728_33.peg
   MetaNetX MNXR69008

17. fumarate reductase, EC 1.3.99.1
   Fumarate + Ubiquinol-8 => Ubiquinone-8 + Succinate  (cytosol)

18. succinyl-CoA synthetase (ADP-forming), EC 6.2.1.5
   ATP + CoA + Succinate <=> ADP + phosphate + Succinyl-CoA  (cytosol)
   Genes: 702436.3.3734_21.peg or 702436.3.3735_20.peg
   MetaNetX MNXR4958

19. succinyl-CoA:enzyme N6-(dihydrolipoyl)lysine S-succinyltransferase, irreversible
   dihydrolipoamide + Succinyl-CoA => S-Succinyldihydrolipoamide + CoA  (cytosol)
   Genes: 702436.3.1700_13.peg or 702436.3.3732_11.peg or 702436.3.3733_12.peg

20. Fumarase, EC 4.2.1.2
   Fumarate + H2O <=> L-malate  (cytosol)
   Genes: 702436.3.1033_36.peg or 702436.3.1052_35.peg or 702436.3.2382_34.peg or 702436.3.2383_36.peg or 702436.3.3739_37.peg
   Rhea 12463; KEGG R01082; MetaNetX MNXR99705

21. (S)-Malate:FAD oxidoreductase, irreversible
   FAD + L-malate => FADH2 + Oxaloacetate  (cytosol)
   Genes: EC536_RS0111040

22. Malate dehydrogenase (ubiquinone 8 as acceptor), EC 1.1.5.4
   L-malate + Ubiquinone-8 => Oxaloacetate + Ubiquinol-8  (cytosol)
   Genes: 702436.3.2099_40.peg
   MetaNetX MNXR69427

23. malic enzyme (NAD), EC 1.1.1.38
   L-malate + NAD+ => CO2 + NADH + Pyruvate  (cytosol)
   Genes: EC536_RS0101380
   MetaNetX MNXR3470

24. Citrate Lyase, EC 4.1.3.6
   Citrate => Acetate + Oxaloacetate  (cytosol)
   Genes: EC536_RS0121340 or EC536_RS0121335 or EC536_RS0121345
   Rhea 10763; KEGG R00362; MetaNetX MNXR96731

25. succinate dehyrdogenase, EC 1.3.99.1
   FADH2 + Ubiquinone-8 <=> FAD + Ubiquinol-8  (cytosol)
   Genes: ((EC536_RS0105525 or EC536_RS0119855) and (EC536_RS0105520 or EC536_RS0119850)) or EC536_RS0119840 or EC536_RS0119845
   MetaNetX MNXR84240

Genes: 702436.3.1700_13.peg, 702436.3.3732_11.peg, 702436.3.3733_12.peg, EC536_RS0108860, EC536_RS0103410, EC536_RS0121340, EC536_RS0121335, EC536_RS0121345, 702436.3.1018_24.peg, 702436.3.1019_26.peg, 702436.3.1033_36.peg, 702436.3.1052_35.peg, 702436.3.2382_34.peg, 702436.3.2383_36.peg, 702436.3.3739_37.peg, 702436.3.392_7.peg, 702436.3.2488_41.peg, EC536_RS0111040, 702436.3.1801_38.peg, 702436.3.2099_40.peg, EC536_RS0101380, 702436.3.3725.peg, EC536_RS0105525, EC536_RS0119855, EC536_RS0105520, EC536_RS0119850, EC536_RS0119840, EC536_RS0119845, 702436.3.3727_29.peg, 702436.3.3728_33.peg, 702436.3.3734_21.peg, 702436.3.3735_20.peg